Cardiolipin Biosynthesis CL(i-14:0/18:0/i-22:0/24:0) (SMP0320684)

Organism: Mus musculus
Category: Metabolite Pathway / Metabolic

Description
Cardiolipin (CL) is an important component of the inner mitochondrial membrane where it constitutes about 20% of the total lipid composition. It is essential for the optimal function of numerous enzymes that are involved in mitochondrial energy metabolism (Wikipedia). Cardiolipin biosynthesis occurs mainly in the mitochondria, but there also exists an alternative synthesis route for CDP-diacylglycerol that takes place in the endoplasmic reticulum. This second route may supplement this pathway. All membrane-localized enzymes are coloured dark green in the image. First, dihydroxyacetone phosphate (or glycerone phosphate) from glycolysis is used by the cytosolic enzyme glycerol-3-phosphate dehydrogenase [NAD(+)] to synthesize sn-glycerol 3-phosphate. Second, the mitochondrial outer membrane enzyme glycerol-3-phosphate acyltransferase esterifies an acyl-group to the sn-1 position of sn-glycerol 3-phosphate to form 1-acyl-sn-glycerol 3-phosphate (lysophosphatidic acid or LPA). Third, the enzyme 1-acyl-sn-glycerol-3-phosphate acyltransferase converts LPA into phosphatidic acid (PA or 1,2-diacyl-sn-glycerol 3-phosphate) by esterifying an acyl-group to the sn-2 position of the glycerol backbone. PA is then transferred to the inner mitochondrial membrane to continue cardiolipin synthesis. Fourth, magnesium-dependent phosphatidate cytidylyltransferase catalyzes the conversion of PA into CDP-diacylglycerol. Fifth, CDP-diacylglycerol--glycerol-3-phosphate 3-phosphatidyltransferase synthesizes phosphatidylglycerophosphate (PGP). Sixth, phosphatidylglycerophosphatase and protein-tyrosine phosphatase dephosphorylates PGP to form phosphatidylglycerol (PG). Last, cardiolipin synthase catalyzes the synthesis of cardiolipin by transferring a phosphatidyl group from a second CDP-diacylglycerol to PG. It requires a divalent metal cation cofactor.

Reactions among these elements
1. Dihydroxyacetone phosphate + NADH => Glycerol 3-phosphate + NAD; enzyme: Glycerol-3-phosphate dehydrogenase [NAD(+)], cytoplasmic (Gpd1)
2. Isotetradecanoyl-CoA + Glycerol 3-phosphate => Coenzyme A + LysoPA(i-14:0/0:0); enzyme: Glycerol-3-phosphate acyltransferase

Proteins
Glycerol-3-phosphate dehydrogenase [NAD(+)], cytoplasmic (Gpd1, P13707); Glycerol-3-phosphate dehydrogenase [NAD(+)], cytoplasmic (Gpd1, Q5DTS5); 1-Acyl-sn-glycerol-3-phosphate acyltransferase epsilon (Agpat5, Q9D1E8); 1-acyl-sn-glycerol-3-phosphate acyltransferase epsilon (Agpat5, Q8CGN6); Phosphatidate cytidylyltransferase 2 (Cds2, Q99L43); Phosphatidate cytidylyltransferase 2 (Cds2, Q6NSU1); CDP-diacylglycerol--glycerol-3-phosphate 3-phosphatidyltransferase, mitochondrial (Pgs1, Q8BHF7); CDP-diacylglycerol--glycerol-3-phosphate 3-phosphatidyltransferase, mitochondrial (Pgs1, Q8R4R7); Phosphatidylglycerophosphatase and protein-tyrosine phosphatase 1 (Ptpmt1, Q66GT5); Phosphatidylglycerophosphatase and protein-tyrosine phosphatase 1 (Ptpmt1, Q9D622); Glycerol-3-phosphate acyltransferase; Cardiolipin synthase

Genes in the diagram
Gpam, Crls1

Metabolites
Coenzyme A; Cytidine monophosphate; Cytidine triphosphate; Dihydroxyacetone phosphate; Glycerol 3-phosphate; Hydrogen Ion; Isotetradecanoyl-CoA; LysoPA(i-14:0/0:0); NAD; NADH; PG(16:0/16:0); Phosphate; Pyrophosphate; Stearoyl-CoA; Water

References
PMID 3027100, PMID 3755721, PMID 3015943, PMID 1721057, PMID 16682971, PMID 16141072